SRR22360822_bin.23 (ParkinsonLab/Chicken_microbiome): folate polyglutamylation
Organism: an organism or community that the file does not name
7 reactions and 3 genes.

reaction | equation | compartment | EC | gene rule | PMID
rxn01603_c0: 7,8-dihydropteroate:L-glutamate ligase (ADP-forming) | ATP + L-Glutamate + Dihydropteroate => Phosphate + H+ + ADP + Dihydrofolate | cytosol | 6.3.2.12 | k141_163077_1376_129 | -
rxn00689_c0: Tetrahydrofolate:L-glutamate gamma-ligase (ADP-forming) | ATP + L-Glutamate + Tetrahydrofolate => Phosphate + H+ + ADP + THF-L-glutamate | cytosol | 6.3.2.17 | k141_163077_1376_120 | -
rxn00690_c0: Formate:tetrahydrofolate ligase (ADP-forming) | ATP + Tetrahydrofolate + Formate => Phosphate + ADP + 10-Formyltetrahydrofolate | cytosol | 6.3.4.3 | - | -
rxn01210_c0: 10-Formyltetrahydrofolate:L-glutamate ligase (ADP-forming) | ATP + L-Glutamate + 10-Formyltetrahydrofolate => Phosphate + H+ + ADP + 10-Formyl-THF-L-glutamate | cytosol | 6.3.2.12 | k141_163077_1376_129 | -
rxn06882_c0: 10-Formyltetrahydrofolyl L-glutamate:L-glutamate gamma-ligase (ADP-forming) | ATP + L-Glutamate + 10-Formyl-THF-L-glutamate => Phosphate + H+ + ADP + 10-Formyl-THF-polyglutamate | cytosol | 6.3.2.17 | k141_163077_1376_120 | -
rxn00692_c0: 5,10-Methylenetetrahydrofolate:glycine hydroxymethyltransferase | H2O + Glycine + 5-10-Methylenetetrahydrofolate <=> L-Serine + Tetrahydrofolate | cytosol | 2.1.2.1 | k141_160248_7950_9167 | -
rxn15964_c0: 5,10-methylenetetrahydromethanopterin:glycine hydroxymethyltransferase | L-Serine + H4MPT => H2O + Glycine + 5,10-Methylenetetrahydromethanopterin | cytosol | 2.1.2.1 | k141_160248_7950_9167 | - Closed in the default model.

Genes: k141_163077_1376_120, k141_160248_7950_9167, k141_163077_1376_129